Pyruvate metabolism in Corynebacterium sp. HMSC04H06
Subsystem of 1581050.0 (lanl/friendlyNets), a genome-scale metabolic model of Corynebacterium sp. HMSC04H06. It holds 4 reactions and 4 genes.
The model file names no subsystems; reactions are grouped by the subsystem or pathway that their identifiers have in BiGG, VMH, KEGG or MetaCyc, so a group may be only a fragment of its pathway.

reaction | equation | compartment | EC | gene rule | PMID
(S)-Malate:(acceptor) oxidoreductase | FAD + L-Malate + H+ <-> Oxaloacetate + FADH2 | cytosol | 1.1.5.4 | WP_070769452.1 | -
oxaloacetate carboxy-lyase (pyruvate-forming) | Oxaloacetate + H+ -> CO2 + Pyruvate | cytosol | 1.1.1.38, 1.1.1.40, 4.1.1.112 | WP_070769652.1 | -
ATP:pyruvate,water phosphotransferase | H2O + ATP + Pyruvate -> Phosphate + AMP + Phosphoenolpyruvate + 3 H+ | cytosol | 2.7.9.2 | WP_070767818.1 | -
Acetyl phosphate phosphohydrolase | H2O + Acetylphosphate -> Phosphate + Acetate + H+ | cytosol | 3.6.1.7 | WP_070769513.1 | -

Genes: WP_070769452.1, WP_070767818.1, WP_070769652.1, WP_070769513.1